One subsystem of AGORA2 Campylobacter jejuni subsp jejuni LMG 23357, a genome-scale metabolic model of Campylobacter jejuni subsp jejuni LMG 23357, version 2.01: 7 reactions and 6 genes.

1. ATP:2-deoxy-5-hydroxymethylcytidine-5-diphosphate phosphotransferase
   2-Deoxy-5-hydroxymethylcytidine-5-diphosphate + ATP ⇌ 2-Deoxy-5-hydroxymethylcytidine-5-triphosphate + ADP  (cytosol)
   Genes: WP_002854376.1

2. Cytidine Deaminase, EC 3.5.4.5
   Cytidine + H2O + H+ → Ammonium + Uridine  (cytosol)
   Genes: CJE133_RS01585

3. Deoxycytidine Deaminase, EC 3.5.4.5
   Deoxycytidine + H2O + H+ → Deoxyuridine + Ammonium  (cytosol)
   Genes: CJE133_RS01585

4. DUTP Diphosphatase, EC 3.6.1.-, 3.6.1.23, 3.6.1.9
   dUTP + H2O → dUMP + H+ + Diphosphate  (cytosol)
   Genes: CJE133_RS04055 or WP_002836742.1

5. 5-Nucleotidase (dUMP), EC 3.1.3.5, 3.1.3.89
   dUMP + H2O → Deoxyuridine + phosphate  (cytosol)
   Genes: CJE133_RS06695

6. 5, 6-Dihydrouracil:NAD+ Oxidoreductase, EC 1.3.1.1
   5,6-dihydrouracil + NAD+ → H+ + NADH + uracil  (cytosol)
   Genes: WP_002881052.1

7. 5, 6-Dihydrothymine:NAD+ Oxidoreductase, EC 1.3.1.1
   H+ + NADH + Thymine → 5,6-dihydrothymine + NAD+  (cytosol)
   Genes: WP_002881052.1

Subsystem: Pyrimidine catabolism